Anaplerotic Reactions in an organism or community that the file does not name
Subsystem of Exported by metabolic package - OptFlux Project (Fxe/biomodels), a genome-scale metabolic model of an organism or community that the file does not name. It holds 3 reactions.
The model file names no subsystems; reactions are grouped by the subsystem or pathway that their identifiers have in BiGG, VMH, KEGG or MetaCyc, so a group may be only a fragment of its pathway.

1. Phosphoenolpyruvate carboxylase (PPC), EC 4.1.1.31
   H2O_H2O + Phosphoenolpyruvate_C3H5O6P + CO2_CO2 => H+ + Oxaloacetate_C4H4O5 + Phosphate_H3O4P  (cytosol)

2. Inorganic triphosphatase (PPA2), EC 3.6.1.25
   H2O_H2O + Inorganic triphosphate_O10P3 => H+ + Diphosphate_H4O7P2 + Phosphate_H3O4P  (cytosol)

3. Inorganic diphosphatase (PPA), EC 3.6.1.1
   H2O_H2O + Diphosphate_H4O7P2 => H+ + 2 Phosphate_H3O4P  (cytosol)